Transport [ce, erm] in an organism or community that the file does not name
Subsystem of tarmodel3 (hongzhonglu/AlphaGEM), a genome-scale metabolic model of an organism or community that the file does not name. It holds 60 reactions and 3 genes.

reaction | equation | compartment | EC | gene rule | PMID
r_3869: 1-phosphatidyl-1D-myo-inositol (1-16:0, 2-16:1) transport, ER membrane-cell envelope | 1-phosphatidyl-1D-myo-inositol (1-16:0, 2-16:1) [erm] ⇌ 1-phosphatidyl-1D-myo-inositol (1-16:0, 2-16:1) [ce] | several | - | - | -
r_3870: 1-phosphatidyl-1D-myo-inositol (1-16:1, 2-16:1) transport, ER membrane-cell envelope | 1-phosphatidyl-1D-myo-inositol (1-16:1, 2-16:1) [erm] ⇌ 1-phosphatidyl-1D-myo-inositol (1-16:1, 2-16:1) [ce] | several | - | - | -
r_3871: 1-phosphatidyl-1D-myo-inositol (1-18:0, 2-16:1) transport, ER membrane-cell envelope | 1-phosphatidyl-1D-myo-inositol (1-18:0, 2-16:1) [erm] ⇌ 1-phosphatidyl-1D-myo-inositol (1-18:0, 2-16:1) [ce] | several | - | - | -
r_3872: 1-phosphatidyl-1D-myo-inositol (1-18:1, 2-16:1) transport, ER membrane-cell envelope | 1-phosphatidyl-1D-myo-inositol (1-18:1, 2-16:1) [erm] ⇌ 1-phosphatidyl-1D-myo-inositol (1-18:1, 2-16:1) [ce] | several | - | - | -
r_3873: 1-phosphatidyl-1D-myo-inositol (1-16:0, 2-18:1) transport, ER membrane-cell envelope | 1-phosphatidyl-1D-myo-inositol (1-16:0, 2-18:1) [erm] ⇌ 1-phosphatidyl-1D-myo-inositol (1-16:0, 2-18:1) [ce] | several | - | - | -
r_3874: 1-phosphatidyl-1D-myo-inositol (1-16:1, 2-18:1) transport, ER membrane-cell envelope | 1-phosphatidyl-1D-myo-inositol (1-16:1, 2-18:1) [erm] ⇌ 1-phosphatidyl-1D-myo-inositol (1-16:1, 2-18:1) [ce] | several | - | - | -
r_3875: 1-phosphatidyl-1D-myo-inositol (1-18:0, 2-18:1) transport, ER membrane-cell envelope | 1-phosphatidyl-1D-myo-inositol (1-18:0, 2-18:1) [erm] ⇌ 1-phosphatidyl-1D-myo-inositol (1-18:0, 2-18:1) [ce] | several | - | - | -
r_3876: 1-phosphatidyl-1D-myo-inositol (1-18:1, 2-18:1) transport, ER membrane-cell envelope | 1-phosphatidyl-1D-myo-inositol (1-18:1, 2-18:1) [erm] ⇌ 1-phosphatidyl-1D-myo-inositol (1-18:1, 2-18:1) [ce] | several | - | - | -
r_3877: phosphatidylcholine (1-16:0, 2-16:1) transport, ER membrane-cell envelope | phosphatidylcholine (1-16:0, 2-16:1) [erm] ⇌ phosphatidylcholine (1-16:0, 2-16:1) [ce] | several | - | - | -
r_3878: phosphatidylcholine (1-16:1, 2-16:1) transport, ER membrane-cell envelope | phosphatidylcholine (1-16:1, 2-16:1) [erm] ⇌ phosphatidylcholine (1-16:1, 2-16:1) [ce] | several | - | - | -
r_3879: phosphatidylcholine (1-18:0, 2-16:1) transport, ER membrane-cell envelope | phosphatidylcholine (1-18:0, 2-16:1) [erm] ⇌ phosphatidylcholine (1-18:0, 2-16:1) [ce] | several | - | - | -
r_3880: phosphatidylcholine (1-18:1, 2-16:1) transport, ER membrane-cell envelope | phosphatidylcholine (1-18:1, 2-16:1) [erm] ⇌ phosphatidylcholine (1-18:1, 2-16:1) [ce] | several | - | - | -
r_3881: phosphatidylcholine (1-16:0, 2-18:1) transport, ER membrane-cell envelope | phosphatidylcholine (1-16:0, 2-18:1) [erm] ⇌ phosphatidylcholine (1-16:0, 2-18:1) [ce] | several | - | - | -
r_3882: phosphatidylcholine (1-16:1, 2-18:1) transport, ER membrane-cell envelope | phosphatidylcholine (1-16:1, 2-18:1) [erm] ⇌ phosphatidylcholine (1-16:1, 2-18:1) [ce] | several | - | - | -
r_3883: phosphatidylcholine (1-18:0, 2-18:1) transport, ER membrane-cell envelope | phosphatidylcholine (1-18:0, 2-18:1) [erm] ⇌ phosphatidylcholine (1-18:0, 2-18:1) [ce] | several | - | - | -
r_3884: phosphatidylcholine (1-18:1, 2-18:1) transport, ER membrane-cell envelope | phosphatidylcholine (1-18:1, 2-18:1) [erm] ⇌ phosphatidylcholine (1-18:1, 2-18:1) [ce] | several | - | - | -
r_3885: phosphatidylethanolamine (1-16:0, 2-16:1) transport, ER membrane-cell envelope | phosphatidylethanolamine (1-16:0, 2-16:1) [erm] ⇌ phosphatidylethanolamine (1-16:0, 2-16:1) [ce] | several | - | Q5ADR3 | -
r_3886: phosphatidylethanolamine (1-16:1, 2-16:1) transport, ER membrane-cell envelope | phosphatidylethanolamine (1-16:1, 2-16:1) [erm] ⇌ phosphatidylethanolamine (1-16:1, 2-16:1) [ce] | several | - | Q5ADR3 | -
r_3887: phosphatidylethanolamine (1-18:0, 2-16:1) transport, ER membrane-cell envelope | phosphatidylethanolamine (1-18:0, 2-16:1) [erm] ⇌ phosphatidylethanolamine (1-18:0, 2-16:1) [ce] | several | - | Q5ADR3 | -
r_3888: phosphatidylethanolamine (1-18:1, 2-16:1) transport, ER membrane-cell envelope | phosphatidylethanolamine (1-18:1, 2-16:1) [erm] ⇌ phosphatidylethanolamine (1-18:1, 2-16:1) [ce] | several | - | Q5ADR3 | -
r_3889: phosphatidylethanolamine (1-16:0, 2-18:1) transport, ER membrane-cell envelope | phosphatidylethanolamine (1-16:0, 2-18:1) [erm] ⇌ phosphatidylethanolamine (1-16:0, 2-18:1) [ce] | several | - | Q5ADR3 | -
r_3890: phosphatidylethanolamine (1-16:1, 2-18:1) transport, ER membrane-cell envelope | phosphatidylethanolamine (1-16:1, 2-18:1) [erm] ⇌ phosphatidylethanolamine (1-16:1, 2-18:1) [ce] | several | - | Q5ADR3 | -
r_3891: phosphatidylethanolamine (1-18:0, 2-18:1) transport, ER membrane-cell envelope | phosphatidylethanolamine (1-18:0, 2-18:1) [erm] ⇌ phosphatidylethanolamine (1-18:0, 2-18:1) [ce] | several | - | Q5ADR3 | -
r_3892: phosphatidylethanolamine (1-18:1, 2-18:1) transport, ER membrane-cell envelope | phosphatidylethanolamine (1-18:1, 2-18:1) [erm] ⇌ phosphatidylethanolamine (1-18:1, 2-18:1) [ce] | several | - | Q5ADR3 | -
r_3893: phosphatidyl-L-serine (1-16:0, 2-16:1) transport, ER membrane-cell envelope | phosphatidyl-L-serine (1-16:0, 2-16:1) [erm] ⇌ phosphatidyl-L-serine (1-16:0, 2-16:1) [ce] | several | - | Q5ABA1 or A0A1D8PDD2 | -
r_3894: phosphatidyl-L-serine (1-16:1, 2-16:1) transport, ER membrane-cell envelope | phosphatidyl-L-serine (1-16:1, 2-16:1) [erm] ⇌ phosphatidyl-L-serine (1-16:1, 2-16:1) [ce] | several | - | Q5ABA1 or A0A1D8PDD2 | -
r_3895: phosphatidyl-L-serine (1-18:0, 2-16:1) transport, ER membrane-cell envelope | phosphatidyl-L-serine (1-18:0, 2-16:1) [erm] ⇌ phosphatidyl-L-serine (1-18:0, 2-16:1) [ce] | several | - | Q5ABA1 or A0A1D8PDD2 | -
r_3896: phosphatidyl-L-serine (1-18:1, 2-16:1) transport, ER membrane-cell envelope | phosphatidyl-L-serine (1-18:1, 2-16:1) [erm] ⇌ phosphatidyl-L-serine (1-18:1, 2-16:1) [ce] | several | - | Q5ABA1 or A0A1D8PDD2 | -
r_3897: phosphatidyl-L-serine (1-16:0, 2-18:1) transport, ER membrane-cell envelope | phosphatidyl-L-serine (1-16:0, 2-18:1) [erm] ⇌ phosphatidyl-L-serine (1-16:0, 2-18:1) [ce] | several | - | Q5ABA1 or A0A1D8PDD2 | -
r_3898: phosphatidyl-L-serine (1-16:1, 2-18:1) transport, ER membrane-cell envelope | phosphatidyl-L-serine (1-16:1, 2-18:1) [erm] ⇌ phosphatidyl-L-serine (1-16:1, 2-18:1) [ce] | several | - | Q5ABA1 or A0A1D8PDD2 | -
r_3899: phosphatidyl-L-serine (1-18:0, 2-18:1) transport, ER membrane-cell envelope | phosphatidyl-L-serine (1-18:0, 2-18:1) [erm] ⇌ phosphatidyl-L-serine (1-18:0, 2-18:1) [ce] | several | - | Q5ABA1 or A0A1D8PDD2 | -
r_3900: phosphatidyl-L-serine (1-18:1, 2-18:1) transport, ER membrane-cell envelope | phosphatidyl-L-serine (1-18:1, 2-18:1) [erm] ⇌ phosphatidyl-L-serine (1-18:1, 2-18:1) [ce] | several | - | Q5ABA1 or A0A1D8PDD2 | -
r_3901: lignoceric acid transport, cell envelope-ER membrane | lignoceric acid [ce] ⇌ lignoceric acid [erm] | several | - | - | -
r_3902: cerotic acid transport, cell envelope-ER membrane | cerotic acid [ce] ⇌ cerotic acid [erm] | several | - | - | -
r_3903: phosphatidate (1-16:0, 2-16:1) transport, cell envelope-ER membrane | phosphatidate (1-16:0, 2-16:1) [ce] ⇌ phosphatidate (1-16:0, 2-16:1) [erm] | several | - | - | -
r_3904: phosphatidate (1-16:1, 2-16:1) transport, cell envelope-ER membrane | phosphatidate (1-16:1, 2-16:1) [ce] ⇌ phosphatidate (1-16:1, 2-16:1) [erm] | several | - | - | -
r_3905: phosphatidate (1-18:0, 2-16:1) transport, cell envelope-ER membrane | phosphatidate (1-18:0, 2-16:1) [ce] ⇌ phosphatidate (1-18:0, 2-16:1) [erm] | several | - | - | -
r_3906: phosphatidate (1-18:1, 2-16:1) transport, cell envelope-ER membrane | phosphatidate (1-18:1, 2-16:1) [ce] ⇌ phosphatidate (1-18:1, 2-16:1) [erm] | several | - | - | -
r_3907: phosphatidate (1-16:0, 2-18:1) transport, cell envelope-ER membrane | phosphatidate (1-16:0, 2-18:1) [ce] ⇌ phosphatidate (1-16:0, 2-18:1) [erm] | several | - | - | -
r_3908: phosphatidate (1-16:1, 2-18:1) transport, cell envelope-ER membrane | phosphatidate (1-16:1, 2-18:1) [ce] ⇌ phosphatidate (1-16:1, 2-18:1) [erm] | several | - | - | -
r_3909: phosphatidate (1-18:0, 2-18:1) transport, cell envelope-ER membrane | phosphatidate (1-18:0, 2-18:1) [ce] ⇌ phosphatidate (1-18:0, 2-18:1) [erm] | several | - | - | -
r_3910: phosphatidate (1-18:1, 2-18:1) transport, cell envelope-ER membrane | phosphatidate (1-18:1, 2-18:1) [ce] ⇌ phosphatidate (1-18:1, 2-18:1) [erm] | several | - | - | -
r_3911: 1-phosphatidyl-1D-myo-inositol 4-phosphate (1-16:0, 2-16:1) transport, cell envelope-ER membrane | 1-phosphatidyl-1D-myo-inositol 4-phosphate (1-16:0, 2-16:1) [ce] ⇌ 1-phosphatidyl-1D-myo-inositol 4-phosphate (1-16:0, 2-16:1) [erm] | several | - | - | -
r_3912: 1-phosphatidyl-1D-myo-inositol 4-phosphate (1-16:1, 2-16:1) transport, cell envelope-ER membrane | 1-phosphatidyl-1D-myo-inositol 4-phosphate (1-16:1, 2-16:1) [ce] ⇌ 1-phosphatidyl-1D-myo-inositol 4-phosphate (1-16:1, 2-16:1) [erm] | several | - | - | -
r_3913: 1-phosphatidyl-1D-myo-inositol 4-phosphate (1-18:0, 2-16:1) transport, cell envelope-ER membrane | 1-phosphatidyl-1D-myo-inositol 4-phosphate (1-18:0, 2-16:1) [ce] ⇌ 1-phosphatidyl-1D-myo-inositol 4-phosphate (1-18:0, 2-16:1) [erm] | several | - | - | -
r_3914: 1-phosphatidyl-1D-myo-inositol 4-phosphate (1-18:1, 2-16:1) transport, cell envelope-ER membrane | 1-phosphatidyl-1D-myo-inositol 4-phosphate (1-18:1, 2-16:1) [ce] ⇌ 1-phosphatidyl-1D-myo-inositol 4-phosphate (1-18:1, 2-16:1) [erm] | several | - | - | -
r_3915: 1-phosphatidyl-1D-myo-inositol 4-phosphate (1-16:0, 2-18:1) transport, cell envelope-ER membrane | 1-phosphatidyl-1D-myo-inositol 4-phosphate (1-16:0, 2-18:1) [ce] ⇌ 1-phosphatidyl-1D-myo-inositol 4-phosphate (1-16:0, 2-18:1) [erm] | several | - | - | -
r_3916: 1-phosphatidyl-1D-myo-inositol 4-phosphate (1-16:1, 2-18:1) transport, cell envelope-ER membrane | 1-phosphatidyl-1D-myo-inositol 4-phosphate (1-16:1, 2-18:1) [ce] ⇌ 1-phosphatidyl-1D-myo-inositol 4-phosphate (1-16:1, 2-18:1) [erm] | several | - | - | -
r_3917: 1-phosphatidyl-1D-myo-inositol 4-phosphate (1-18:0, 2-18:1) transport, cell envelope-ER membrane | 1-phosphatidyl-1D-myo-inositol 4-phosphate (1-18:0, 2-18:1) [ce] ⇌ 1-phosphatidyl-1D-myo-inositol 4-phosphate (1-18:0, 2-18:1) [erm] | several | - | - | -
r_3918: 1-phosphatidyl-1D-myo-inositol 4-phosphate (1-18:1, 2-18:1) transport, cell envelope-ER membrane | 1-phosphatidyl-1D-myo-inositol 4-phosphate (1-18:1, 2-18:1) [ce] ⇌ 1-phosphatidyl-1D-myo-inositol 4-phosphate (1-18:1, 2-18:1) [erm] | several | - | - | -
r_3919: 1-phosphatidyl-1D-myo-inositol 4,5-bisphosphate (1-16:0, 2-16:1) transport, cell envelope-ER membrane | 1-phosphatidyl-1D-myo-inositol 4,5-bisphosphate (1-16:0, 2-16:1) [ce] ⇌ 1-phosphatidyl-1D-myo-inositol 4,5-bisphosphate (1-16:0, 2-16:1) [erm] | several | - | - | -
r_3920: 1-phosphatidyl-1D-myo-inositol 4,5-bisphosphate (1-16:1, 2-16:1) transport, cell envelope-ER membrane | 1-phosphatidyl-1D-myo-inositol 4,5-bisphosphate (1-16:1, 2-16:1) [ce] ⇌ 1-phosphatidyl-1D-myo-inositol 4,5-bisphosphate (1-16:1, 2-16:1) [erm] | several | - | - | -
r_3921: 1-phosphatidyl-1D-myo-inositol 4,5-bisphosphate (1-18:0, 2-16:1) transport, cell envelope-ER membrane | 1-phosphatidyl-1D-myo-inositol 4,5-bisphosphate (1-18:0, 2-16:1) [ce] ⇌ 1-phosphatidyl-1D-myo-inositol 4,5-bisphosphate (1-18:0, 2-16:1) [erm] | several | - | - | -
r_3922: 1-phosphatidyl-1D-myo-inositol 4,5-bisphosphate (1-18:1, 2-16:1) transport, cell envelope-ER membrane | 1-phosphatidyl-1D-myo-inositol 4,5-bisphosphate (1-18:1, 2-16:1) [ce] ⇌ 1-phosphatidyl-1D-myo-inositol 4,5-bisphosphate (1-18:1, 2-16:1) [erm] | several | - | - | -
r_3923: 1-phosphatidyl-1D-myo-inositol 4,5-bisphosphate (1-16:0, 2-18:1) transport, cell envelope-ER membrane | 1-phosphatidyl-1D-myo-inositol 4,5-bisphosphate (1-16:0, 2-18:1) [ce] ⇌ 1-phosphatidyl-1D-myo-inositol 4,5-bisphosphate (1-16:0, 2-18:1) [erm] | several | - | - | -
r_3924: 1-phosphatidyl-1D-myo-inositol 4,5-bisphosphate (1-16:1, 2-18:1) transport, cell envelope-ER membrane | 1-phosphatidyl-1D-myo-inositol 4,5-bisphosphate (1-16:1, 2-18:1) [ce] ⇌ 1-phosphatidyl-1D-myo-inositol 4,5-bisphosphate (1-16:1, 2-18:1) [erm] | several | - | - | -
r_3925: 1-phosphatidyl-1D-myo-inositol 4,5-bisphosphate (1-18:0, 2-18:1) transport, cell envelope-ER membrane | 1-phosphatidyl-1D-myo-inositol 4,5-bisphosphate (1-18:0, 2-18:1) [ce] ⇌ 1-phosphatidyl-1D-myo-inositol 4,5-bisphosphate (1-18:0, 2-18:1) [erm] | several | - | - | -
r_3926: 1-phosphatidyl-1D-myo-inositol 4,5-bisphosphate (1-18:1, 2-18:1) transport, cell envelope-ER membrane | 1-phosphatidyl-1D-myo-inositol 4,5-bisphosphate (1-18:1, 2-18:1) [ce] ⇌ 1-phosphatidyl-1D-myo-inositol 4,5-bisphosphate (1-18:1, 2-18:1) [erm] | several | - | - | -
r_3927: zymosteryl palmitoleate transport, ER membrane-cell envelope | zymosteryl palmitoleate [erm] ⇌ zymosteryl palmitoleate [ce] | several | - | - | -
r_3928: zymosteryl oleate transport, ER membrane-cell envelope | zymosteryl oleate [erm] ⇌ zymosteryl oleate [ce] | several | - | - | -